One subsystem of AGORA2 Helicobacter pylori 8A3, a genome-scale metabolic model of Helicobacter pylori 8A3, version 2.01: 10 reactions and 12 genes.
Reactions are grouped by the subsystem they have in other AGORA2 strains.

- apoprotein + CoA → acyl carrier protein + H+ + adenosine 3,5-bismonophosphate(4-) in the cytoplasm. acyl-carrier protein synthase (EC 2.7.8.7), encoded by HP8A3_RS00595.
- 2-Dehydropantoate + H+ + NADPH ⇌ NADP+ + (R)-Pantoate in the cytoplasm. 2 dehydropantoate 2 reductase (EC 1.1.1.169), encoded by WP_001207741.1 or HP8A3_RS07165.
- beta-alanine + ATP + (R)-Pantoate → AMP + H+ + (R)-Pantothenate + Diphosphate in the cytoplasm. pantothenate synthase (EC 6.3.2.1), encoded by HP8A3_RS06020 or WP_001264288.1.
- ATP + (R)-Pantothenate → D-4-Phosphopantothenate + ADP + H+ in the cytoplasm. Pantothenate Kinase (EC 2.7.1.33), encoded by HP8A3_RS01970 or WP_025447022.1 or WP_000015889.1 or WP_000015889.1 or WP_025447022.1.
- D-4-Phosphopantothenate + ATP + L-cysteine → N-((R)-4-Phosphopantothenoyl)-L-cysteine + AMP + H+ + Diphosphate in the cytoplasm. Phosphopantothenate-Cysteine Ligase (EC 6.3.2.-, 6.3.2.5), encoded by HP8A3_RS00415.
- N-((R)-4-Phosphopantothenoyl)-L-cysteine + H+ → CO2 + Pantetheine 4-phosphate in the cytoplasm. Phosphopantothenoylcysteine Decarboxylase (EC 4.1.1.36), encoded by HP8A3_RS00415 and HP8A3_RS00415.
- ATP + H+ + Pantetheine 4-phosphate → Dephospho-CoA + Diphosphate in the cytoplasm. Phosphopantetheine Adenylyltransferase (Ec 2.7.7.3), encoded by HP8A3_RS05175.
- ATP + Dephospho-CoA → ADP + CoA + H+ in the cytoplasm. Dephospho Coenzyme A Kinase (EC 2.7.1.24), encoded by HP8A3_RS00470 or WP_000601289.1.
- ATP + pantetheine ⇌ ADP + H+ + Pantetheine 4-phosphate in the cytoplasm. ATP:Pantothenate 4-Phosphotransferase (EC 2.7.1.33), encoded by WP_000015889.1 or WP_025447022.1.
- D-4-Phosphopantothenate + CTP + L-cysteine → N-((R)-4-Phosphopantothenoyl)-L-cysteine + CMP + H+ + Diphosphate in the cytoplasm. (R)-4-Phosphopantothenate:L-Cysteine Ligase Ec:6.3.2.5, encoded by HP8A3_RS00415.

Subsystem: CoA synthesis